Pathway: Degradation of aromatic compounds - Papilio machaon (common yellow swallowtail)
KEGG pathway pmac01220
Organism: Papilio machaon (common yellow swallowtail) (Eukaryotes > Animals > Insects > Lepidoptera)
Genes are placed on KEGG's reference pathway by orthology. The organism may not use every step.
Class: Pathway map

Reactions
* epsilon-Caprolactone => 6-Hydroxyhexanoic acid. epsilon-Caprolactone + H2O <=> 6-Hydroxyhexanoic acid (R03751, EC 3.1.1.17). Catalysed by gluconolactonase: 106714622, 106714623, 106714625, 106714631, 106715464, 106715486.
* 6-Hydroxyhexanoic acid => Adipate semialdehyde. 6-Hydroxyhexanoic acid + NADP+ <=> Adipate semialdehyde + NADPH + H+ (R05231, EC 1.1.1.2). Catalysed by alcohol dehydrogenase (NADP+): 106721525, 106721698.
* 1-Hydroxymethylnaphthalene => 1-Naphthaldehyde. 1-Hydroxymethylnaphthalene + NAD+ <=> 1-Naphthaldehyde + NADH + H+ (R06917, EC 1.1.1.1). Catalysed by S-(hydroxymethyl)glutathione dehydrogenase / alcohol dehydrogenase: Fdh (106720760).
* (2-Naphthyl)methanol => 2-Naphthaldehyde. (2-Naphthyl)methanol + NAD+ <=> 2-Naphthaldehyde + NADH + H+ (R06927, EC 1.1.1.1). Catalysed by S-(hydroxymethyl)glutathione dehydrogenase / alcohol dehydrogenase: Fdh.
